# Cysteine and methionine metabolism - Leptolyngbya sp. BL0902
KEGG pathway lepb00270
Organism: Leptolyngbya sp. BL0902 (Prokaryotes > Bacteria > Cyanobacteriota > Leptolyngbya)
Derived from the reference map by orthology, which does not show that the pathway is active here.
Only part of this genome's gene assignments is listed here.
Class: Metabolism > Amino acid metabolism

## Reactions
L-Homoserine => O-Phospho-L-homoserine. ATP + L-Homoserine <=> ADP + O-Phospho-L-homoserine (R01771, EC 2.7.1.39). Catalysed by homoserine kinase: GFS31_40290.
S-Adenosyl-L-methionine => S-Adenosyl-L-homocysteine. S-Adenosyl-L-methionine + DNA cytosine <=> S-Adenosyl-L-homocysteine + 5-Methylcytosine in DNA (R04858, EC 2.1.1.37). Catalysed by DNA (cytosine-5)-methyltransferase 1: GFS31_22230.
2-Oxobutanoate <=> (S)-2-Aminobutanoate. (S)-2-Aminobutanoate + 2-Oxoglutarate <=> 2-Oxobutanoate + L-Glutamate (R10991, EC 2.6.1.42). Catalysed by branched-chain amino acid aminotransferase: GFS31_05330.
3-Sulfino-L-alanine => 3-Sulfinylpyruvate. 3-Sulfino-L-alanine + 2-Oxoglutarate <=> 3-Sulfinylpyruvate + L-Glutamate (R02619, EC 2.6.1.1). Catalysed by aspartate aminotransferase: GFS31_32380.
L-Cysteine <=> Mercaptopyruvate. L-Cysteine + 2-Oxoglutarate <=> Mercaptopyruvate + Glutamate (R00896, EC 2.6.1.1). Catalysed by aspartate aminotransferase: GFS31_32380.
L-Cysteate <=> 3-Sulfopyruvate. L-Cysteate + 2-Oxoglutarate <=> 3-Sulfopyruvate + L-Glutamate (R02433, EC 2.6.1.1). Catalysed by aspartate aminotransferase: GFS31_32380.
3-Phosphonooxypyruvate <=> 3-Phospho-D-glycerate. 3-Phospho-D-glycerate + NAD+ <=> 3-Phosphonooxypyruvate + NADH + H+ (R01513, EC 1.1.1.95). Catalysed by D-3-phosphoglycerate dehydrogenase / 2-oxoglutarate reductase: GFS31_09790.
